1496.2545.PATRIC.KEGGprot.bhi (csbl/cdifficile_diet_interactions): One carbon pool by folate
Organism: an organism or community that the file does not name
14 reactions and 9 genes.
The model file names no subsystems; reactions are grouped by the subsystem or pathway that their identifiers have in BiGG, VMH, KEGG or MetaCyc, so a group may be only a fragment of its pathway.
Identifiers like bbau:AEM51_01765 are KEGG genes, often of other species, which seem to stand in for this genome's matching genes.

1. 5-Formyltetrahydrofolate:L-glutamate N-formiminotransferase, EC 2.1.2.5
   5-Formyltetrahydrofolate + L-Glutamate -> N-Formyl-L-glutamate + H+ + Tetrahydrofolate  (cytosol)
   Genes: bbau:AEM51_01765

2. Formate--Tetrahydrofolate Ligase, EC 6.3.4.3
   ATP + Formate + Tetrahydrofolate <-> 10-Formyltetrahydrofolate + ADP + Phosphate  (cytosol)
   Genes: cdf:CD630_07180

3. Methenyltetrahydrofolate Cyclohydrolase, EC 3.5.4.9
   H+ + 10-Formyltetrahydrofolate <-> H2O + 5-10-Methenyltetrahydrofolate  (cytosol)
   Genes: pdc:CDIF630_00836

4. 5-Formiminotetrahydrofolate ammonia-lyase (cyclizing), EC 4.3.1.4
   5-Formiminotetrahydrofolate + 2 H+ <-> 5-10-Methenyltetrahydrofolate + NH3  (cytosol)
   Genes: bbau:AEM51_01765

5. Methylenetetrahydrofolate Dehydrogenase (Nadp+), EC 1.5.1.5
   NADPH + 5-10-Methenyltetrahydrofolate <-> NADP + 5-10-Methylenetetrahydrofolate  (cytosol)
   Genes: pdc:CDIF630_00836

6. 5-Methyltetrahydrofolate:Nad+ Oxidoreductase, EC 1.5.1.20
   NADH + H+ + 5-10-Methylenetetrahydrofolate <-> 5-Methyltetrahydrofolate + NAD  (cytosol)
   Genes: tid:Thein_1161 or cdc:CD196_0667

7. 5,10-methylenetetrahydrofolate reductase (FADH)-(NADP), EC 1.5.1.20
   NADPH + H+ + 5-10-Methylenetetrahydrofolate <-> NADP + 5-Methyltetrahydrofolate  (cytosol)
   Genes: tid:Thein_1161 or cdc:CD196_0667

8. 5,6,7,8-Tetrahydrofolate:Nadp+ Oxidoreductase, EC 1.5.1.3
   Folate + 2 NADPH + 2 H+ <-> 2 NADP + Tetrahydrofolate  (cytosol)
   Genes: pmo:Pmob_0026 or cdc:CD196_0056 or magq:MGMAQ_1565

9. 5,6,7,8-tetrahydrofolate:NADP+ oxidoreductase, EC 1.5.1.3
   NADP + Tetrahydrofolate <-> NADPH + H+ + Dihydrofolate  (cytosol)
   Genes: pmo:Pmob_0026 or cdc:CD196_0056 or magq:MGMAQ_1565

10. Dihydrofolate:NAD+ oxidoreductase, EC 1.5.1.3
   NAD + Dihydrofolate <-> NADH + H+ + Folate  (cytosol)
   Genes: pmo:Pmob_0026 or cdc:CD196_0056 or magq:MGMAQ_1565

11. 5,6,7,8-Tetrahydrofolate:NAD+ oxidoreductase, EC 1.5.1.3
   2 NAD + Tetrahydrofolate <-> 2 NADH + 2 H+ + Folate  (cytosol)
   Genes: pmo:Pmob_0026 or cdc:CD196_0056 or magq:MGMAQ_1565

12. Dihydrofolate:NADP+ oxidoreductase, EC 1.5.1.3
   NADP + Dihydrofolate <-> NADPH + H+ + Folate  (cytosol)
   Genes: pmo:Pmob_0026 or cdc:CD196_0056 or magq:MGMAQ_1565

13. 5,6,7,8-Tetrahydrofolate:NAD+ oxidoreductase, EC 1.5.1.3
   NADH + H+ + Dihydrofolate <-> NAD + Tetrahydrofolate  (cytosol)
   Genes: pmo:Pmob_0026 or cdc:CD196_0056 or magq:MGMAQ_1565

14. 5-Formyltetrahydrofolate Cyclo-Ligase, EC 6.3.3.2
   ATP + 5-Formyltetrahydrofolate -> ADP + Phosphate + 5-10-Methenyltetrahydrofolate  (cytosol)
   Genes: cdc:CD196_3246

Genes: bbau:AEM51_01765, tid:Thein_1161, cdc:CD196_0667, cdf:CD630_07180, pmo:Pmob_0026, cdc:CD196_0056, magq:MGMAQ_1565, pdc:CDIF630_00836, cdc:CD196_3246